One subsystem of Oribacterium_sp._P6A1_[OrispP6A1_FD]-draft (thh32/MiMiC2), a genome-scale metabolic model of Oribacterium sp. P6A1: 3 reactions and 2 genes.

reaction | equation | compartment | EC | gene rule | PMID
2-deoxy-D-ribose-5-phosphate acetaldehyde-lyase (D-glyceraldehyde-3-phosphate-forming) | deoxyribose-5-phosphate ⇌ Acetaldehyde + Glyceraldehyde3-phosphate | cytosol | 4.1.2.4 | scaffold00003_60031_60675 | -
acetaldehyde:NAD+ oxidoreductase (CoA-acetylating) | NAD + CoA + Acetaldehyde ⇌ H+ + NADH + Acetyl-CoA | cytosol | 1.2.1.10 | scaffold00016_35133_37694 | -
butanal:NAD+ oxidoreductase (CoA-acylating) | NAD + CoA + Butanal ⇌ H+ + NADH + Butyryl-CoA | cytosol | 1.2.1.10 | scaffold00016_35133_37694 | -

Subsystem: 2'-deoxy-alpha-D-ribose 1-phosphate degradation